Pyruvate metabolism in Lacticaseibacillus casei LcY
Subsystem of Lactobacillus casei LcY (Tjmoutinho/Lactobacillus), a genome-scale metabolic model of Lacticaseibacillus casei LcY. It holds 11 reactions and 22 genes.
The model file names no subsystems; reactions are grouped by the subsystem or pathway that their identifiers have in BiGG, VMH, KEGG or MetaCyc, so a group may be only a fragment of its pathway.

1. (R)-Lactate:ferricytochrome-c 2-oxidoreductase (rxn00146_c), EC 1.1.2.4
   2 Cytochrome c3+ + D-Lactate <-> Pyruvate + 2 H+ + 2 Cytochrome c2+  (cytosol)
   Genes: 1321951_._5_._peg_._144 or 1321951_._5_._peg_._2291 or 1321951_._5_._peg_._661

2. Pyruvate:oxygen 2-oxidoreductase (phosphorylating) (rxn00152_c), EC 1.2.3.3
   O2 + Phosphate + Pyruvate + H+ -> CO2 + H2O2 + Acetylphosphate  (cytosol)
   Genes: 1321951_._5_._peg_._1945 or 1321951_._5_._peg_._2277

3. (R)-Lactate:NAD+ oxidoreductase (rxn00500_c), EC 1.1.1.28
   NAD + D-Lactate <-> NADH + Pyruvate + H+  (cytosol)
   Genes: (1321951_._5_._peg_._144 or 1321951_._5_._peg_._2291 or 1321951_._5_._peg_._661) or (1321951_._5_._peg_._144 or 1321951_._5_._peg_._2291 or 1321951_._5_._peg_._661)

4. (S)-Lactate:ferricytochrome-c 2-oxidoreductase (rxn00145_c), EC 1.1.2.3
   2 Cytochrome c3+ + L-Lactate <-> Pyruvate + 2 H+ + 2 Cytochrome c2+  (cytosol)
   Genes: 1321951_._5_._peg_._1477 or 1321951_._5_._peg_._2670 or 1321951_._5_._peg_._2729 or 1321951_._5_._peg_._700

5. ATP:pyruvate,phosphate phosphotransferase (rxn00151_c), EC 2.7.9.1
   ATP + Phosphate + Pyruvate <-> PPi + AMP + Phosphoenolpyruvate + 2 H+  (cytosol)
   Genes: 1321951_._5_._peg_._2481

6. Acetyl-CoA:formate C-acetyltransferase (rxn00157_c), EC 2.3.1.54
   Acetyl-CoA + Formate <-> CoA + Pyruvate  (cytosol)
   Genes: 1321951_._5_._peg_._1571 or 1321951_._5_._peg_._1573

7. oxaloacetate carboxy-lyase (pyruvate-forming) (rxn00162_c), EC 1.1.1.38, 1.1.1.40, 4.1.1.112
   Oxaloacetate + H+ -> CO2 + Pyruvate  (cytosol)
   Genes: 1321951_._5_._peg_._2015 or 1321951_._5_._peg_._2023 or 1321951_._5_._peg_._2022 or 1321951_._5_._peg_._1659

8. (S)-lactaldehyde:NAD+ oxidoreductase (rxn01053_c), EC 1.2.1.-, 1.2.1.21, 1.2.1.22
   H2O + NAD + L-Lactaldehyde <-> NADH + 2 H+ + L-Lactate  (cytosol)
   Genes: 1321951_._5_._peg_._2562

9. (S)-lactate acetaldehyde-lyase (formate-forming) (rxn00542_c), EC 4.1.2.36
   L-Lactate <-> Formate + Acetaldehyde  (cytosol)
   Genes: 1321951_._5_._peg_._276 or 1321951_._5_._peg_._644 or 1321951_._5_._peg_._9

10. (S)-malate:NAD+ oxidoreductase (decarboxylating) (rxn00159_c), EC 1.1.1.38, 1.1.1.39
   NAD + L-Malate -> NADH + CO2 + Pyruvate  (cytosol)
   Genes: 1321951_._5_._peg_._817

11. (S)-Malate:NADP+ oxidoreductase(oxaloacetate-decarboxylating) (rxn00161_c), EC 1.1.1.40
   NADP + L-Malate -> NADPH + CO2 + Pyruvate  (cytosol)
   Genes: 1321951_._5_._peg_._3038